One subsystem of AGORA2 Escherichia coli TW10119, a genome-scale metabolic model of Escherichia coli TW10119, version 2.01: 14 reactions and 15 genes.

1. 5aizc decarboxylase, EC 4.1.1.21
   5-amino-1-(5-phospho-D-ribosyl)imidazole-4-carboxylate + H+ -> 5-amino-1-(5-phospho-D-ribosyl)imidazole + CO2  (cytosol)
   Genes: (ECTW10119_RS20640 and ECTW10119_RS20645) or ECTW10119_RS20645 or ECTW10119_RS20640
   MetaNetX MNXR81638

2. Adenosine Deaminase, EC 3.5.4.4
   Adenosine + H2O + H+ -> Inosine + Ammonium  (cytosol)
   Genes: ECTW10119_RS13930
   Rhea 24411; KEGG R01560; MetaNetX MNXR95432

3. Purine-Nucleoside Phosphorylase (Inosine), EC 2.4.2.1, 2.4.2.15
   Inosine + phosphate <-> Hypoxanthine + alpha-D-Ribose 1-phosphate  (cytosol)
   Genes: ECTW10119_RS23940
   Rhea 27649; KEGG R01863; MetaNetX MNXR103347

4. Purine-Nucleoside Phosphorylase (Deoxyinosine), EC 2.4.2.1, 2.4.2.4
   Deoxyinosine + phosphate <-> 2-Deoxy-D-ribose 1-phosphate + Hypoxanthine  (cytosol)
   Genes: ECTW10119_RS23940
   Rhea 27753; KEGG R02748; MetaNetX MNXR103348

5. Purine-Nucleoside Phosphorylase (Deoxyadenosine), EC 2.4.2.1
   2-deoxyadenosine + phosphate <-> 2-Deoxy-D-ribose 1-phosphate + Adenine  (cytosol)
   Genes: ECTW10119_RS23940
   Rhea 27745; KEGG R02557; MetaNetX MNXR103344

6. Purine-Nucleoside Phosphorylase (Deoxyguanosine), EC 2.4.2.1, 2.4.2.4
   Deoxyguanosine + phosphate <-> 2-Deoxy-D-ribose 1-phosphate + Guanine  (cytosol)
   Genes: ECTW10119_RS23940
   Rhea 27741; KEGG R01969; MetaNetX MNXR103346

7. Guanine Deaminase, EC 3.5.4.3
   Guanine + H2O + H+ -> Ammonium + Xanthine  (cytosol)
   Genes: ECTW10119_RS06180
   Rhea 14668; KEGG R01676; MetaNetX MNXR100464

8. Xanthine phosphoribosyltransferase, reversible, EC 2.4.2.22, 2.4.2.8
   Diphosphate + Xanthosine 5-phosphate <-> 5-Phospho-alpha-D-ribose 1-diphosphate + Xanthine  (cytosol)
   Genes: ECTW10119_RS23255 or ECTW10119_RS22570
   MetaNetX MNXR70076

9. Xanthine:NAD+ Oxidoreductase, EC 1.17.1.4
   H2O + NAD+ + Xanthine -> H+ + NADH + Urate  (cytosol)
   Genes: ECTW10119_RS22370 or (ECTW10119_RS06245 and ECTW10119_RS0128145 and ECTW10119_RS06250)
   MetaNetX MNXR5348

10. Purine-Nucleoside Phosphorylase (Guanosine), EC 2.4.2.1, 2.4.2.15
   Guanosine + phosphate <-> Guanine + alpha-D-Ribose 1-phosphate  (cytosol)
   Genes: ECTW10119_RS23940
   Rhea 13236; KEGG R02147; MetaNetX MNXR103345

11. adenosine hydrolase, EC 3.2.2.8
   Adenosine + H2O -> Adenine + D-ribose  (cytosol)
   Genes: ECTW10119_RS23710 or ECTW10119_RS10305
   MetaNetX MNXR68287

12. 5-Nucleotidase (IMP), EC 3.1.3.5, 3.1.3.99
   H2O + IMP -> Inosine + phosphate  (cytosol)
   Genes: ECTW10119_RS21335
   Rhea 27721; KEGG R01126; MetaNetX MNXR102030

13. ureidoglycolate dehydrogenase, EC 1.1.1.154
   NAD+ + (-)-Ureidoglycolate -> H+ + NADH + Oxalureate  (cytosol)
   Genes: ECTW10119_RS20670
   MetaNetX MNXR5296

14. (S)-urdglyc[c]:nad[c]P+ oxidoreductase, EC 1.1.1.154
   NADP+ + (-)-Ureidoglycolate <-> H+ + NADPH + Oxalureate  (cytosol)
   Genes: ECTW10119_RS20670
   MetaNetX MNXR6856

Subsystem: Purine catabolism